AGORA2 Salmonella enterica subsp enterica serovar Gallinarum str 9: Nucleotide interconversion
Organism: Salmonella enterica subsp enterica serovar Gallinarum str 9
75 reactions and 43 genes.

reaction | equation | compartment | EC | gene rule | PMID
2,3-Cyclic UMP 3-nucleotidohydrolase | 2,3-cyclic UMP(1-) + Water → 3-UMP(2-) + proton | cytosol | 3.1.4.16 | SG9_RS26910 | -
2,3-Cyclic CMP 3-nucleotidohydrolase | 2,3-Cyclic CMP + Water → 3-cmp + proton | cytosol | 3.1.4.16 | SG9_RS26910 | -
2,3-Cyclic AMP 3-nucleotidohydrolase | 2,3-Cyclic AMP + Water → 3-AMP(2-) + proton | cytosol | 3.1.4.16 | SG9_RS26910 | -
2,3-Cyclic GMP 3-nucleotidohydrolase | 2,3-Cyclic GMP + Water → 3-GMP + proton | cytosol | 3.1.4.16 | SG9_RS26910 | -
Adenylate Kinase | AMP + ATP ⇌ 2 ADP | cytosol | 2.7.4.3 | 909947.3.542_17.peg | -
adenylate kinase (Inorganic triphosphate) | AMP + triphosphate(5-) ⇌ ADP + Diphosphate | cytosol | 2.7.4.3 | SG9_RS09720 | -
Adentylate Kinase (GTP) | AMP + GTP ⇌ ADP + GDP | cytosol | 2.7.4.10, 2.7.4.4 | 909947.3.542_17.peg | -
Adenylate Cyclase | ATP → 3,5-cyclic AMP(1-) + Diphosphate | cytosol | 4.6.1.1 | (SG9_RS23495 or SG9_RS21480) or (SG9_RS21480 or SG9_RS23495) | -
ADPribose Diphosphatase | ADPribose + Water → AMP + 2 proton + alpha-D-Ribose 5-phosphate | cytosol | 3.6.1.13 | SG9_RS21395 | -
AMP nucleosidase | AMP + Water → Adenine + alpha-D-Ribose 5-phosphate | cytosol | 3.2.2.4 | SG9_RS16595 | -
Purine-Nucleoside Phosphorylase (Adenosine) | Adenosine + hydrogenphosphate ⇌ Adenine + alpha-D-Ribose 1-phosphate | cytosol | 2.4.2.1 | SG9_RS27565 or SG9_RS18475 | -
Purine-Nucleoside Phosphorylase (Xanthosine) | hydrogenphosphate + xanthosine ⇌ alpha-D-Ribose 1-phosphate + Xanthine | cytosol | 2.4.2.-, 2.4.2.1 | SG9_RS27565 or SG9_RS18475 | -
Ap4A hydrolase | P(1),P(4)-bis(5-adenosyl) tetraphosphate(4-) + Water → 2 ADP + 2 proton | cytosol | 3.6.1.41 | SG9_RS07880 | -
3, 5-Bisphosphate Nucleotidase | Water + adenosine 3,5-bismonophosphate(4-) → AMP + hydrogenphosphate | cytosol | 3.1.3.7, 3.1.3.97 | SG9_RS26915 | -
ATPcytidine 5-Phosphotransferase | ATP + Cytidine → ADP + CMP + proton | cytosol | 2.7.1.213, 2.7.1.48 | SG9_RS17130 | -
cytidine kinase (GTP) | Cytidine + GTP → CMP + GDP + proton | cytosol | 2.7.1.213, 2.7.1.48 | SG9_RS17130 | -
Cytidylate Kinase (CMP) | ATP + CMP ⇌ ADP + CDP | cytosol | 2.7.4.14, 2.7.4.25 | SG9_RS11710 | -
adenylate kinase (CTP) | AMP + CTP ⇌ ADP + CDP | cytosol | - | 909947.3.542_17.peg | -
Nucleoside-Diphosphate Kinase (ATP:CDP) | ATP + CDP ⇌ ADP + CTP | cytosol | 2.7.4.6 | SG9_RS18955 | -
dCTP deaminase | CTP + Water + proton → Ammonium + UTP | cytosol | 3.5.4.13 | SG9_RS17125 | -
CTP Synthase (NH3) | ATP + Ammonium + UTP → ADP + CTP + 2 proton + hydrogenphosphate | cytosol | 6.3.4.2 | SG9_RS20340 | -
ribonucleoside-triphosphate reductase (CTP) | CTP + Reduced thioredoxin → dCTP + Water + Oxidized thioredoxin | cytosol | 1.17.4.2 | SG9_RS27045 | -
adenylate kinase (dCTP) | AMP + dCTP ⇌ ADP + dCDP | cytosol | - | 909947.3.542_17.peg | -
Cytidylate Kinase (dCMP) | ATP + dCMP ⇌ ADP + dCDP | cytosol | 2.7.4.13, 2.7.4.14, 2.7.4.25 | SG9_RS11710 | -
Nucleoside-Diphosphate Kinase (ATP:dCDP) | ATP + dCDP ⇌ ADP + dCTP | cytosol | 2.7.4.6 | SG9_RS18955 | -
dCTP deaminase | dCTP + Water + proton → dUTP + Ammonium | cytosol | 3.5.4.13 | SG9_RS17125 | -
adenylate kinase (dUTP) | AMP + dUTP ⇌ ADP + dUDP | cytosol | - | 909947.3.542_17.peg | -
Nucleoside-Diphosphate Kinase (ATP:dUDP) | ATP + dUDP ⇌ ADP + dUTP | cytosol | 2.7.4.6 | SG9_RS18955 | -
UTPcytidine 5-phosphotransferase | Cytidine + UTP → CMP + proton + UDP | cytosol | 2.7.1.48 | SG9_RS17130 | -
Nucleoside-Diphosphate Kinase (ATP:UDP) | ATP + UDP ⇌ ADP + UTP | cytosol | 2.7.4.6 | 909947.3.2739_16.peg | -
ribonucleoside-triphosphate reductase (UTP) | Reduced thioredoxin + UTP → dUTP + Water + Oxidized thioredoxin | cytosol | 1.17.4.2 | SG9_RS27045 | -
Uridine triphosphate:AMP phosphotransferase | AMP + UTP ⇌ ADP + UDP | cytosol | 2.7.4.10 | 909947.3.542_17.peg | -
Ribonucleoside-Diphosphate Reductase (CDP) | CDP + Reduced thioredoxin → dCDP + Water + Oxidized thioredoxin | cytosol | 1.17.4.1 | SG9_RS17775 or (SG9_RS19630 and SG9_RS19640 and SG9_RS19635) or SG9_RS17770 | -
Deoxyguanylate Kinase (dGMP:ATP) | ATP + dGMP ⇌ ADP + dGDP | cytosol | 2.7.4.12, 2.7.4.13, 2.7.4.8 | SG9_RS24370 | -
adenylate kinase (dGTP) | AMP + dGTP ⇌ ADP + dGDP | cytosol | - | 909947.3.542_17.peg | -
Nucleoside-Diphosphate Kinase (ATP:dGDP) | ATP + dGDP ⇌ ADP + dGTP | cytosol | 2.7.4.6 | SG9_RS18955 | -
Deoxyuridine Kinase (ATP:Deoxyuridine) | ATP + Deoxyuridine → ADP + dUMP + proton | cytosol | 2.7.1.145, 2.7.1.21 | SG9_RS13680 | -
Thymidylate Synthase | dUMP + 5,10-Methylenetetrahydrofolate → 7,8-Dihydrofolate + dTMP | cytosol | 2.1.1.45 | 909947.3.3116_20.peg | -
DTMP Kinase | ATP + dTMP → ADP + dTDP | cytosol | 2.7.4.12, 2.7.4.13, 2.7.4.9 | SG9_RS16110 | -
adenylate kinase (dTTP) | AMP + dTTP ⇌ ADP + dTDP | cytosol | - | 909947.3.542_17.peg | -
Nucleoside-Diphosphate Kinase (ATP:dTDP) | ATP + dTDP ⇌ ADP + dTTP | cytosol | 2.7.4.6 | SG9_RS18955 | -
Deoxyuridine Phosphorylase | Deoxyuridine + hydrogenphosphate ⇌ 2-Deoxy-D-ribose 1-phosphate + uracil | cytosol | 2.4.2.1, 2.4.2.2, 2.4.2.3, 2.4.2.4 | SG9_RS27565 | -
guanosine-5-triphosphate,3-diphosphate diphosphatase | Guanosine 3-diphosphate 5-triphosphate + Water → proton + hydrogenphosphate + Guanosine 3,5-bis(diphosphate) | cytosol | 3.6.1.40 | SG9_RS23615 | -
guanosine-3,5-bis(diphosphate) 3-diphosphatase | Water + Guanosine 3,5-bis(diphosphate) → GDP + Diphosphate | cytosol | 3.1.7.2 | SG9_RS24360 or SG9_RS20385 | -
Inosine hydrolase | Water + Inosine → Hypoxanthine + D-ribose | cytosol | 3.2.2.8 | SG9_RS07710 | -
Nucleoside-Diphosphate Kinase (ATP:GDP) | ATP + GDP ⇌ ADP + GTP | cytosol | 2.7.4.6 | SG9_RS18955 | -
5-Nucleotidase (dAMP) | dAMP(2-) + Water → 2-deoxyadenosine + hydrogenphosphate | cytosol | 3.1.3.5, 3.1.3.89 | SG9_RS07625 or SG9_RS09745 or SG9_RS22545 | -
Deoxyadenosine Deaminase | 2-deoxyadenosine + Water + proton → Deoxyinosine + Ammonium | cytosol | 3.5.4.4 | SG9_RS14895 | -
5-Nucleotidase (AMP) | AMP + Water → Adenosine + hydrogenphosphate | cytosol | 3.1.3.5 | SG9_RS07625 or SG9_RS09745 or SG9_RS22545 | -
5-Nucleotidase (dGMP) | dGMP + Water → Deoxyguanosine + hydrogenphosphate | cytosol | 3.1.3.5, 3.1.3.89 | SG9_RS07625 or SG9_RS09745 or SG9_RS22545 | -
Ribonucleoside-Diphosphate Reductase (ADP) | ADP + Reduced thioredoxin → dADP + Water + Oxidized thioredoxin | cytosol | 1.17.4.1 | SG9_RS17775 or (SG9_RS19630 and SG9_RS19640 and SG9_RS19635) or SG9_RS17770 | -
adenylate kinase (dATP) | AMP + dATP ⇌ ADP + dADP | cytosol | - | 909947.3.542_17.peg | -
guanylate kinase (GMPdATP) | dATP + GMP ⇌ dADP + GDP | cytosol | 2.7.4.8 | SG9_RS24370 | -
Nucleoside-Diphosphate Kinase (ATP:dADP) | ATP + dADP ⇌ ADP + dATP | cytosol | 2.7.4.6 | SG9_RS18955 | -
ATP:AMP Phosphotransferase Ec:2.7.4.11 | ATP + dAMP(2-) ⇌ ADP + dADP | cytosol | 2.7.4.11 | SG9_RS09720 | -
Ribonucleoside-Diphosphate Reductase (GDP) | GDP + Reduced thioredoxin → dGDP + Water + Oxidized thioredoxin | cytosol | 1.17.4.1 | SG9_RS17775 or (SG9_RS19635 and SG9_RS19630 and SG9_RS19640) or SG9_RS17770 | -
Ribonucleoside-Diphosphate Reductase (UDP) | Reduced thioredoxin + UDP → dUDP + Water + Oxidized thioredoxin | cytosol | 1.17.4.1 | SG9_RS17775 or (SG9_RS19630 and SG9_RS19640 and SG9_RS19635) or SG9_RS17770 | -
ribonucleoside-triphosphate reductase (ATP) | ATP + Reduced thioredoxin → dATP + Water + Oxidized thioredoxin | cytosol | 1.17.4.2 | SG9_RS27045 | -
ribonucleoside-triphosphate reductase (GTP) | GTP + Reduced thioredoxin → dGTP + Water + Oxidized thioredoxin | cytosol | 1.17.4.2 | SG9_RS27045 | -
Sulfate Adenylyltransferase | ATP + proton + sulfate → 5-adenylyl sulfate(2-) + Diphosphate | cytosol | 2.7.7.4 | 909947.3.3032_9.peg or 909947.3.3033_10.peg | -
Adenylyl-Sulfate Kinase | 5-adenylyl sulfate(2-) + ATP → ADP + proton + Phosphoadenosine phosphosulfate | cytosol | 2.7.1.25 | 909947.3.3031.peg | -
Thymidine Kinase (ATP:Thymidine) | ATP + Thymidine → ADP + dTMP + proton | cytosol | 2.7.1.145, 2.7.1.21 | SG9_RS13680 | -
UMP Kinase | ATP + UMP ⇌ ADP + UDP | cytosol | 2.7.4.14, 2.7.4.22, 2.7.4.4 | - | -
Adenylosuccinate Synthase | L-aspartate + GTP + IMP → N6-(1,2-Dicarboxyethyl)-AMP + GDP + 2 proton + hydrogenphosphate | cytosol | 6.3.4.4 | 909947.3.4511.peg | -
ITPcytidine 5-phosphotransferase | Cytidine + ITP(3-) → CMP + proton + IDP(3-) | cytosol | 2.7.4.14 | SG9_RS11710 | -
Nucleoside-Diphosphate Kinase (ATP:IDP) | ATP + IDP(3-) ⇌ ADP + ITP(3-) | cytosol | 2.7.4.6 | SG9_RS18955 | -
Guanylate Kinase (GMP:ATP) | ATP + GMP ⇌ ADP + GDP | cytosol | 2.7.4.8 | SG9_RS24370 | -
GMP Reductase | GMP + 2 proton + Nicotinamide adenine dinucleotide phosphate - reduced → IMP + Nicotinamide adenine dinucleotide phosphate + Ammonium | cytosol | 1.7.1.7 | 909947.3.157.peg | -
IMP Dehydrogenase | Water + IMP + Nicotinamide adenine dinucleotide → proton + Nicotinamide adenine dinucleotide - reduced + Xanthosine 5-phosphate | cytosol | 1.1.1.205 | 909947.3.2719_19.peg | -
GMP Synthase | ATP + L-glutamine + Water + Xanthosine 5-phosphate → AMP + L-glutamate + GMP + 2 proton + Diphosphate | cytosol | 6.3.5.2 | 909947.3.2720_17.peg | -
5-Nucleotidase (GMP) | GMP + Water → Guanosine + hydrogenphosphate | cytosol | 3.1.3.5 | SG9_RS22545 or SG9_RS09745 or SG9_RS07625 | -
Guanosine ribohydrolase | Guanosine + Water → Guanine + D-ribose | cytosol | 3.2.2.1 | SG9_RS07710 | -
guanosine kinase | ATP + Guanosine → ADP + GMP + proton | cytosol | 2.7.1.73 | SG9_RS09730 | -
5-Nucleotidase (XMP) | Water + Xanthosine 5-phosphate → hydrogenphosphate + xanthosine | cytosol | 3.1.3.5 | SG9_RS07625 or SG9_RS22545 or SG9_RS09745 | -
Xanthosine hydrolase | Water + xanthosine → D-ribose + Xanthine | cytosol | 3.2.2.8 | SG9_RS07710 | -